Metabolic pathways - Kribbella sp. CA-293567 (part 4 of 5)
KEGG pathway kri01100
Organism: Kribbella sp. CA-293567 (Prokaryotes > Bacteria > Actinomycetota > Kribbella)
Genes are placed on KEGG's reference pathway by orthology. The organism may not use every step.
Only part of this genome's gene assignments is listed here.

Further reactions
  O-Phospho-L-serine <=> N-[(2S)-2-Amino-2-carboxyethyl]-L-glutamate. O-Phospho-L-serine + L-Glutamate <=> N-[(2S)-2-Amino-2-carboxyethyl]-L-glutamate + Orthophosphate (R11705, EC 2.5.1.140). Catalysed by N-(2-amino-2-carboxyethyl)-L-glutamate synthase: sbnA (OX958_15965).
  Thiamin monophosphate <=> Thiamine. Thiamin monophosphate + H2O <=> Thiamine + Orthophosphate (R02135, EC 3.1.3.100). Catalysed by ribosome biogenesis GTPase / thiamine phosphate phosphatase: rsgA (OX958_10405), rsgA (OX958_17775).
  UDP-N-acetyl-alpha-D-glucosamine <=> UDP-2-acetamido-2,6-dideoxy-beta-L-arabino-hexos-4-ulose. UDP-N-acetyl-alpha-D-glucosamine <=> UDP-2-acetamido-2,6-dideoxy-beta-L-arabino-hexos-4-ulose + H2O (R09697, EC 4.2.1.115). Catalysed by UDP-N-acetylglucosamine 4,6-dehydratase: pseB (OX958_33995).
  2-trans,6-trans-Farnesal <=> Farnesoic acid. 2-trans,6-trans-Farnesal + NAD+ + H2O <=> Farnesoic acid + NADH + H+ (R08146, EC 1.2.1.3). Catalysed by aldehyde dehydrogenase (NAD+): OX958_29580.
  5,6-Dihydrouracil <=> 3-Ureidopropionate. 5,6-Dihydrouracil + H2O <=> 3-Ureidopropionate (R02269, EC 3.5.2.2). Catalysed by dihydropyrimidinase: hydA (OX958_27745).
  (R)-5,6-Dihydrothymine <=> (R)-3-Ureidoisobutyrate. (R)-5,6-Dihydrothymine + H2O <=> (R)-3-Ureidoisobutyrate (R03055, EC 3.5.2.2). Catalysed by dihydropyrimidinase: hydA.
  Orotate + 5-Phospho-alpha-D-ribose 1-diphosphate <=> Orotidine 5'-phosphate. Orotidine 5'-phosphate + Diphosphate <=> Orotate + 5-Phospho-alpha-D-ribose 1-diphosphate (R01870, EC 2.4.2.10). Catalysed by orotate phosphoribosyltransferase: pyrE (OX958_03495), pyrE (OX958_13915).
  Orotidine 5'-phosphate <=> UMP. Orotidine 5'-phosphate <=> UMP + CO2 (R00965, EC 4.1.1.23). Catalysed by orotidine-5'-phosphate decarboxylase: pyrF (OX958_14945).
  4-Imidazolone-5-propanoate <=> N-Formimino-L-glutamate. 4-Imidazolone-5-propanoate + H2O <=> N-Formimino-L-glutamate (R02288, EC 3.5.2.7). Catalysed by imidazolonepropionase: hutI (OX958_03230).
  (S)-Malate <=> Glyoxylate. (S)-Malate + CoA <=> Acetyl-CoA + H2O + Glyoxylate (R00472, EC 2.3.3.9). Catalysed by malate synthase: aceB (OX958_33090).
  Urate <=> 5-Hydroxyisourate. Urate + Oxygen + H2O <=> 5-Hydroxyisourate + Hydrogen peroxide (R02106, EC 1.7.3.3). Catalysed by urate oxidase: pucL (OX958_14435).
  5-Hydroxyisourate <=> 5-Hydroxy-2-oxo-4-ureido-2,5-dihydro-1H-imidazole-5-carboxylate. 5-Hydroxyisourate + H2O <=> 5-Hydroxy-2-oxo-4-ureido-2,5-dihydro-1H-imidazole-5-carboxylate (R06601, EC 3.5.2.17). Catalysed by 5-hydroxyisourate hydrolase: uraH (OX958_14440).
  (S)-Allantoin <=> Allantoate. (S)-Allantoin + H2O <=> Allantoate (R02425, EC 3.5.2.5). Catalysed by allantoinase: allB (OX958_14500).
  (Gal)1 (GlcNAc)2 (S)1 <=> (Gal)1 (GlcNAc)1 (S)1. G13074 + H2O <=> G01391 + N-Acetyl-D-glucosamine (R07809, EC 3.2.1.52). Catalysed by hexosaminidase: OX958_04895, OX958_15870.
  (Gal)1 (GlcNAc)2 (S)2 <=> (Gal)1 (GlcNAc)1 (S)1. G13073 + H2O <=> G01391 + N-Acetyl-D-glucosamine 6-sulfate (R07810, EC 3.2.1.52). Catalysed by hexosaminidase: OX958_04895, OX958_15870.
  7,8-Dihydroneopterin 3'-triphosphate <=> 6-Pyruvoyltetrahydropterin. 7,8-Dihydroneopterin 3'-triphosphate <=> 6-Pyruvoyltetrahydropterin + Triphosphate (R04286, EC 4.2.3.12). Catalysed by 6-pyruvoyltetrahydropterin/6-carboxytetrahydropterin synthase: OX958_12610.
  Very-long-chain acyl-CoA <=> Very-long-chain alpha-carboxyacyl-CoA. ATP + Very-long-chain acyl-CoA + HCO3- <=> ADP + Orthophosphate + Very-long-chain alpha-carboxyacyl-CoA (R13256, EC 6.4.1.-). Catalysed by propionyl-CoA/long-chain acyl-CoA carboxylase carboxyl transferase subunit: OX958_29295.
  L-Arginine <=> L-Ornithine + Urea. L-Arginine + H2O <=> L-Ornithine + Urea (R00551, EC 3.5.3.1). Catalysed by arginase: OX958_12965.
  D-Glucuronate <=> D-Fructuronate (R01482, EC 5.3.1.12). Catalysed by glucuronate isomerase: uxaC (OX958_22330).
  Sedoheptulose 7-phosphate <=> D-glycero-beta-D-manno-Heptose 7-phosphate (R05645, EC 5.3.1.28). Catalysed by D-sedoheptulose 7-phosphate isomerase: OX958_16210, OX958_33330.
  L-Tyrosine <=> 3-(4-Hydroxyphenyl)pyruvate. L-Tyrosine + 2-Oxoglutarate <=> 3-(4-Hydroxyphenyl)pyruvate + L-Glutamate (R00734, EC 2.6.1.1, 2.6.1.9). Catalysed by aspartate aminotransferase: OX958_05915; histidinol-phosphate aminotransferase: hisC, OX958_21490.
  4-Fumarylacetoacetate <=> Acetoacetate + Fumarate. Acetoacetate + Fumarate <=> 4-Fumarylacetoacetate + H2O (R01364, EC 3.7.1.2). Catalysed by fumarylacetoacetase: fahA (OX958_27435).
  Iminoaspartate <=> Quinolinate. Quinolinate + 2 H2O + Orthophosphate <=> Iminoaspartate + Glycerone phosphate (R04292, EC 2.5.1.72). Catalysed by quinolinate synthase: nadA (OX958_22275).
  (S)-Hemiketal <=> (S)-DNPA. (S)-Hemiketal <=> (S)-DNPA + H2O (R09308, EC 4.2.1.-). Catalysed by dehydratase: OX958_29605.
  D-Galacturonate <=> D-Tagaturonate (R01983, EC 5.3.1.12). Catalysed by glucuronate isomerase: uxaC.
  GTP <=> (8S)-3',8-Cyclo-7,8-dihydroguanosine 5'-triphosphate. GTP + S-Adenosyl-L-methionine + Reduced acceptor <=> (8S)-3',8-Cyclo-7,8-dihydroguanosine 5'-triphosphate + 5'-Deoxyadenosine + L-Methionine + Acceptor (R09394, EC 4.1.99.22). Catalysed by GTP 3',8-cyclase: moaA (OX958_19720).
  (8S)-3',8-Cyclo-7,8-dihydroguanosine 5'-triphosphate <=> Precursor Z. (8S)-3',8-Cyclo-7,8-dihydroguanosine 5'-triphosphate + H2O <=> Precursor Z + Diphosphate (R11372, EC 4.6.1.17). Catalysed by cyclic pyranopterin monophosphate synthase: moaC (OX958_07970).
  8-Amino-7-(carboxyamino)nonanoate <=> Dethiobiotin. 8-Amino-7-(carboxyamino)nonanoate + ATP <=> Dethiobiotin + ADP + Orthophosphate (R12934, EC 6.3.3.3). Catalysed by dethiobiotin synthetase: bioD.
  Decaprenol phosphate + UDP-N-acetyl-D-glucosamine <=> GlcNAc-pyrophosphoryldecaprenol. UDP-N-acetyl-D-glucosamine + Decaprenol phosphate <=> UMP + GlcNAc-pyrophosphoryldecaprenol (R12075, EC 2.7.8.35). Catalysed by UDP-GlcNAc:undecaprenyl-phosphate/decaprenyl-phosphate GlcNAc-1-phosphate transferase: OX958_11520.
  GDP-mannose <=> GDP-4-dehydro-6-deoxy-D-mannose. GDP-mannose <=> GDP-4-dehydro-6-deoxy-D-mannose + H2O (R00888, EC 4.2.1.47). Catalysed by GDPmannose 4,6-dehydratase: gmd (OX958_22390).
  N4-Acetylaminobutanal <=> 4-Acetamidobutanoate. N4-Acetylaminobutanal + NAD+ + H2O <=> 4-Acetamidobutanoate + NADH + H+ (R05050, EC 1.2.1.3). Catalysed by aldehyde dehydrogenase (NAD+): OX958_29580.
  L-Glutamate <=> L-Glutamyl 5-phosphate. ATP + L-Glutamate <=> ADP + L-Glutamyl 5-phosphate (R00239, EC 2.7.2.11). Catalysed by glutamate 5-kinase: proB (OX958_25080).
  2-Oxo-2,3-dihydrofuran-5-acetate <=> 3-Oxoadipate. 2-Oxo-2,3-dihydrofuran-5-acetate + H2O <=> 3-Oxoadipate (R02991, EC 3.1.1.24). Catalysed by 3-oxoadipate enol-lactonase: pcaD (OX958_25165).
  2,5-Dioxopentanoate <=> 2-Oxoglutarate. 2,5-Dioxopentanoate + NADP+ + H2O <=> 2-Oxoglutarate + NADPH + H+ (R00264, EC 1.2.1.3). Catalysed by aldehyde dehydrogenase (NAD+): OX958_29580.
  Sedoheptulose 7-phosphate <=> D-glycero-alpha-D-manno-Heptose 7-phosphate (R09769, EC 5.3.1.28). Catalysed by D-sedoheptulose 7-phosphate isomerase: OX958_16210, OX958_33330.
  L-Arogenate <=> L-Phenylalanine. L-Arogenate <=> L-Phenylalanine + H2O + CO2 (R00691, EC 4.2.1.51). Catalysed by prephenate dehydratase: OX958_25120.
  L-Glutamate 5-semialdehyde <=> L-Glutamate. L-Glutamate 5-semialdehyde + NADP+ + H2O <=> L-Glutamate + NADPH + H+ (R13148, EC 1.2.1.88). Catalysed by 1-pyrroline-5-carboxylate dehydrogenase: pruA (OX958_28605).
  Sphingosine 1-phosphate <=> Ethanolamine phosphate. Sphingosine 1-phosphate <=> Ethanolamine phosphate + Hexadecenal (R06516, EC 4.1.2.27). Catalysed by sphinganine-1-phosphate aldolase: OX958_18920.
  Nitrite <=> Ammonia. Ammonia + 3 NAD+ + 2 H2O <=> Nitrite + 3 NADH + 3 H+ (R00787, EC 1.7.1.15). Catalysed by nitrite reductase (NADH) large subunit: nirB (OX958_29430); nitrite reductase (NADH) small subunit: nirD (OX958_29425).
  UDP-N-acetyl-alpha-D-glucosamine <=> UDP-N-acetyl-D-mannosamine (R00420, EC 5.1.3.14). Catalysed by UDP-N-acetylglucosamine 2-epimerase (non-hydrolysing): wecB (OX958_34315).
  Hexadecanoic acid <=> Palmitoyl-CoA. ATP + Hexadecanoic acid + CoA <=> AMP + Palmitoyl-CoA + Diphosphate (R01280, EC 6.2.1.3). Catalysed by long-chain-fatty-acid---CoA ligase: OX958_22050.
  Ubiquinone + NADH + H+ => Ubiquinol + NAD+. Ubiquinone + NADH + H+ + 4 H+ <=> Ubiquinol + NAD+ + 4 H+ (R11945, EC 7.1.1.2). Catalysed by NADH-quinone oxidoreductase subunit E: nuoE (OX958_05410); NADH-quinone oxidoreductase subunit F: nuoF (OX958_05415); NADH-quinone oxidoreductase subunit I: nuoI (OX958_05430); NADH-quinone oxidoreductase subunit K: nuoK (OX958_05440), nuoK (OX958_05715); NADH-quinone oxidoreductase subunit M: OX958_05725.
  D-Ribose 5-phosphate + D-Glyceraldehyde 3-phosphate + L-Glutamine <=> Pyridoxal phosphate. D-Ribose 5-phosphate + D-Glyceraldehyde 3-phosphate + L-Glutamine <=> Pyridoxal phosphate + L-Glutamate + 3 H2O + Orthophosphate (R10089, EC 4.3.3.6). Catalysed by pyridoxal 5'-phosphate synthase pdxS subunit: pdxS (OX958_14595); pyridoxal 5'-phosphate synthase pdxT subunit: pdxT (OX958_14605).
  2-Oxoadipate <=> Glutaryl-CoA. 2-Oxoadipate + CoA + NAD+ <=> Glutaryl-CoA + CO2 + NADH + H+ (R01933, EC 1.2.1.-). Catalysed by dihydrolipoyl dehydrogenase: lpdA.
  Malonyl-[acyl-carrier protein] + Hexadecanoyl-[acp] <=> 3-Oxostearoyl-[acp]. Hexadecanoyl-[acp] + Malonyl-[acyl-carrier protein] <=> 3-Oxostearoyl-[acp] + Acyl-carrier protein + CO2 (R07762, EC 2.3.1.179). Catalysed by 3-oxoacyl-[acyl-carrier-protein] synthase II: OX958_23215.
  3-Oxostearoyl-[acp] <=> (3R)-3-Hydroxyoctadecanoyl-[acyl-carrier protein]. 3-Oxostearoyl-[acp] + NADPH + H+ <=> (3R)-3-Hydroxyoctadecanoyl-[acyl-carrier protein] + NADP+ (R07763, EC 1.1.1.100). Catalysed by 3-oxoacyl-[acyl-carrier protein] reductase: OX958_18010, fabG.
  CoA <=> Acyl-carrier protein. CoA + Apo-[acyl-carrier protein] <=> Adenosine 3',5'-bisphosphate + Acyl-carrier protein (R01625, EC 2.7.8.-). Catalysed by 4'-phosphopantetheinyl transferase: OX958_15945.
  Hexadecanoyl-[acp] <=> Hexadecenoyl-[acyl-carrier protein]. Hexadecanoyl-[acp] + 2 Reduced ferredoxin + Oxygen + 2 H+ <=> Hexadecenoyl-[acyl-carrier protein] + 2 Oxidized ferredoxin + 2 H2O (R08161, EC 1.14.19.2). Catalysed by acyl-[acyl-carrier protein] desaturase: OX958_01845.
  Butanoyl-CoA <=> Crotonoyl-CoA. Butanoyl-CoA + NADP+ <=> Crotonoyl-CoA + NADPH + H+ (R09738, EC 1.3.1.86). Catalysed by crotonyl-CoA reductase: ccrA (OX958_11845).
  Crotonoyl-CoA <=> Butanoyl-CoA. Butanoyl-CoA + NAD+ <=> Crotonoyl-CoA + NADH + H+ (R01171, EC 1.3.1.44). Catalysed by enoyl-[acyl-carrier protein] reductase / trans-2-enoyl-CoA reductase (NAD+): fabV.
  Propanoyl-CoA <=> Propanoyl phosphate. Propanoyl-CoA + Orthophosphate <=> Propanoyl phosphate + CoA (R00921, EC 2.3.1.8). Catalysed by phosphate acetyltransferase: pta.
  Propanoyl-CoA <=> Enzyme N6-(S-propyldihydrolipoyl)lysine. Propanoyl-CoA + Enzyme N6-(dihydrolipoyl)lysine <=> CoA + Enzyme N6-(S-propyldihydrolipoyl)lysine (R10998, EC 2.3.1.168). Catalysed by 2-oxoisovalerate dehydrogenase E2 component (dihydrolipoyl transacylase): OX958_04125.
  L-Glutamate <=> L-Glutamine. L-Glutamine + H2O <=> L-Glutamate + Ammonia (R00256, EC 3.5.1.2, 6.3.5.5). Catalysed by carbamoyl-phosphate synthase large subunit: carB; carbamoyl-phosphate synthase small subunit: carA; phosphoribosylformylglycinamidine synthase subunit PurQ / glutaminase: purQ.
  L-Glutamate <=> D-Glutamate (R00260, EC 5.1.1.3). Catalysed by glutamate racemase: murI (OX958_27160).
  2-Oxoglutarate <=> L-Glutamate. 2 L-Glutamate + NADP+ <=> L-Glutamine + 2-Oxoglutarate + NADPH + H+ (R00114, EC 1.4.1.13). Catalysed by glutamate synthase (NADPH) large chain: gltB.
  L-Glutamate <=> (S)-1-Pyrroline-5-carboxylate. (S)-1-Pyrroline-5-carboxylate + NAD+ + 2 H2O <=> L-Glutamate + NADH + H+ (R00707, EC 1.2.1.88). Catalysed by 1-pyrroline-5-carboxylate dehydrogenase: pruA.
  Glyoxylate <=> 2-Hydroxy-3-oxopropanoate. 2 Glyoxylate <=> 2-Hydroxy-3-oxopropanoate + CO2 (R00013, EC 4.1.1.47). Catalysed by tartronate-semialdehyde synthase: gcl (OX958_14490).
  (4R)-4-Hydroxy-2-oxoglutarate <=> L-erythro-4-Hydroxyglutamate. L-erythro-4-Hydroxyglutamate + 2-Oxoglutarate <=> (4R)-4-Hydroxy-2-oxoglutarate + L-Glutamate (R05052, EC 2.6.1.1). Catalysed by aspartate aminotransferase: OX958_05915.
  L-erythro-4-Hydroxyglutamate <=> L-1-Pyrroline-3-hydroxy-5-carboxylate. L-1-Pyrroline-3-hydroxy-5-carboxylate + NAD+ + 2 H2O <=> L-erythro-4-Hydroxyglutamate + NADH + H+ (R04444, EC 1.2.1.88). Catalysed by 1-pyrroline-5-carboxylate dehydrogenase: pruA.
  L-erythro-4-Hydroxyglutamate <=> L-1-Pyrroline-3-hydroxy-5-carboxylate. L-1-Pyrroline-3-hydroxy-5-carboxylate + NADP+ + 2 H2O <=> L-erythro-4-Hydroxyglutamate + NADPH + H+ (R04445, EC 1.2.1.88). Catalysed by 1-pyrroline-5-carboxylate dehydrogenase: pruA.
  L-erythro-4-Hydroxyglutamate <=> L-4-Hydroxyglutamate semialdehyde. L-erythro-4-Hydroxyglutamate + NADH + H+ <=> L-4-Hydroxyglutamate semialdehyde + NAD+ + H2O (R05051, EC 1.2.1.88). Catalysed by 1-pyrroline-5-carboxylate dehydrogenase: pruA.
  Pyridoxine <=> Pyridoxine phosphate. ATP + Pyridoxine <=> ADP + Pyridoxine phosphate (R01909, EC 2.7.1.35). Catalysed by pyridoxine kinase: pdxY (OX958_13195).
  Glycine <=> L-Threonine. L-Threonine <=> Glycine + Acetaldehyde (R00751, EC 4.1.2.48). Catalysed by threonine aldolase: OX958_21965.
  L-Threonine <=> L-2-Amino-3-oxobutanoic acid. L-Threonine + NAD+ <=> L-2-Amino-3-oxobutanoic acid + NADH + H+ (R01465, EC 1.1.1.103). Catalysed by threonine 3-dehydrogenase: tdh (OX958_03485).
  alpha-Aminopropiononitrile <=> Alanine. alpha-Aminopropiononitrile + 2 H2O <=> Alanine + Ammonia (R03542, EC 3.5.5.1). Catalysed by nitrilase: OX958_20500.
  gamma-Amino-gamma-cyanobutanoate <=> Glutamate. gamma-Amino-gamma-cyanobutanoate + 2 H2O <=> Glutamate + Ammonia (R01887, EC 3.5.5.1). Catalysed by nitrilase: OX958_20500.
  Pyruvate <=> (S)-Lactate. (S)-Lactate + 2 Ferricytochrome c <=> Pyruvate + 2 Ferrocytochrome c + 2 H+ (R00196, EC 1.1.2.3). Catalysed by L-lactate dehydrogenase (cytochrome): OX958_15090.
  Acetaldehyde <=> Acetate. Acetaldehyde + NAD+ + H2O <=> Acetate + NADH + H+ (R00710, EC 1.2.1.3). Catalysed by aldehyde dehydrogenase (NAD+): OX958_29580.
  Pyruvate <=> L-Cysteine. L-Cysteine + H2O <=> Hydrogen sulfide + Pyruvate + Ammonia (R00782, EC 4.4.1.13). Catalysed by cysteine-S-conjugate beta-lyase: OX958_15725.
  L-Cystine <=> Thiocysteine. L-Cystine + H2O <=> Pyruvate + Ammonia + Thiocysteine (R02408, EC 4.4.1.13). Catalysed by cysteine-S-conjugate beta-lyase: OX958_15725.
  L-Cysteate <=> 3-Sulfopyruvate. L-Cysteate + 2-Oxoglutarate <=> 3-Sulfopyruvate + L-Glutamate (R02433, EC 2.6.1.1). Catalysed by aspartate aminotransferase: OX958_05915.
  L-Cysteate <=> Pyruvate. L-Cysteate + H2O <=> Pyruvate + HSO3- + Ammonia (R07634, EC 4.4.1.25). Catalysed by L-cysteate sulfo-lyase: OX958_14275.
  Pyruvate <=> Mercaptopyruvate. Mercaptopyruvate + Thioredoxin <=> Hydrogen sulfide + Pyruvate + Thioredoxin disulfide (R03105, EC 2.8.1.2). Catalysed by thiosulfate/3-mercaptopyruvate sulfurtransferase: OX958_18555, OX958_32055.
  3-Sulfinylpyruvate <=> 3-Sulfino-L-alanine. 3-Sulfino-L-alanine + 2-Oxoglutarate <=> 3-Sulfinylpyruvate + L-Glutamate (R02619, EC 2.6.1.1). Catalysed by aspartate aminotransferase: OX958_05915.
  Mercaptopyruvate <=> L-Cysteine. L-Cysteine + 2-Oxoglutarate <=> Mercaptopyruvate + Glutamate (R00896, EC 2.6.1.1). Catalysed by aspartate aminotransferase: OX958_05915.
  Phosphoenolpyruvate <=> Pyruvate. Nucleoside triphosphate + Pyruvate <=> NDP + Phosphoenolpyruvate (R02320, EC 2.7.1.40). Catalysed by pyruvate kinase: pyk.
  Phosphoenolpyruvate <=> Enolpyruvoyl-2-diphospho-5'-guanosine. Phosphoenolpyruvate + GTP <=> Enolpyruvoyl-2-diphospho-5'-guanosine + Diphosphate (R12646, EC 2.7.7.105). Catalysed by 2-phospho-L-lactate/phosphoenolpyruvate guanylyltransferase: cofC.
  Enolpyruvoyl-2-diphospho-5'-guanosine <=> Dehydro coenzyme F420-0. Enolpyruvoyl-2-diphospho-5'-guanosine + 7,8-Didemethyl-8-hydroxy-5-deazariboflavin <=> GMP + Dehydro coenzyme F420-0 (R12648, EC 2.7.8.28). Catalysed by LPPG:FO 2-phospho-L-lactate transferase: cofD.
  Dehydro coenzyme F420-0 <=> Coenzyme F420-0. Coenzyme F420-0 + FMN <=> Dehydro coenzyme F420-0 + Reduced FMN (R12720, EC 1.3.8.17). Catalysed by dehydro coenzyme F420 reductase / coenzyme F420-0:L-glutamate ligase / coenzyme F420-1:gamma-L-glutamate ligase: OX958_28950.
  2-Oxoglutarate <=> Succinyl-CoA. 2-Oxoglutarate + CoA + NAD+ <=> Succinyl-CoA + CO2 + NADH + H+ (R08549, EC 1.2.1.105). Catalysed by dihydrolipoyl dehydrogenase: lpdA; multifunctional 2-oxoglutarate metabolism enzyme: OX958_10625.
  D-Glutamate <=> D-Glutamine. D-Glutamine + H2O <=> D-Glutamate + Ammonia (R01579, EC 3.5.1.2). Catalysed by phosphoribosylformylglycinamidine synthase subunit PurQ / glutaminase: purQ.
  trans,trans-Farnesyl diphosphate <=> (1E,4S,5E,7R)-Germacra-1(10),5-dien-11-ol. trans,trans-Farnesyl diphosphate + H2O <=> (1E,4S,5E,7R)-Germacra-1(10),5-dien-11-ol + Diphosphate (R07647, EC 4.2.3.22). Catalysed by germacradienol/geosmin synthase: OX958_15290.
  2-Methylpropanoyl-CoA <=> 2-Methylprop-2-enoyl-CoA. 2-Methylpropanoyl-CoA + Acceptor <=> 2-Methylprop-2-enoyl-CoA + Reduced acceptor (R02661, EC 1.3.8.7). Catalysed by acyl-CoA dehydrogenase: OX958_00900, OX958_14050.
  2-Methylprop-2-enoyl-CoA <=> (S)-3-Hydroxyisobutyryl-CoA. 2-Methylprop-2-enoyl-CoA + H2O <=> (S)-3-Hydroxyisobutyryl-CoA (R04224, EC 4.2.1.17). Catalysed by enoyl-CoA hydratase: OX958_12070, OX958_14405.
  (S)-3-Hydroxyisobutyrate <=> (S)-Methylmalonate semialdehyde. (S)-3-Hydroxyisobutyrate + NAD+ <=> (S)-Methylmalonate semialdehyde + NADH + H+ (R05066, EC 1.1.1.31). Catalysed by 3-hydroxyisobutyrate dehydrogenase: mmsB (OX958_14400).
  (S)-Methylmalonate semialdehyde <=> Methylmalonate. (S)-Methylmalonate semialdehyde + NAD+ + H2O <=> Methylmalonate + NADH + H+ (R03869, EC 1.2.1.3). Catalysed by aldehyde dehydrogenase (NAD+): OX958_29580.
  2-Methylpropanoyl-CoA <=> [Dihydrolipoyllysine-residue (2-methylpropanoyl)transferase] S-(2-methylpropanoyl)dihydrolipoyllysine. 2-Methylpropanoyl-CoA + Enzyme N6-(dihydrolipoyl)lysine <=> CoA + [Dihydrolipoyllysine-residue (2-methylpropanoyl)transferase] S-(2-methylpropanoyl)dihydrolipoyllysine (R02662, EC 2.3.1.168). Catalysed by 2-oxoisovalerate dehydrogenase E2 component (dihydrolipoyl transacylase): OX958_04125.
  2-Phenylacetamide <=> Phenylacetic acid. 2-Phenylacetamide + H2O <=> Phenylacetic acid + Ammonia (R02540, EC 3.5.1.4). Catalysed by amidase: OX958_25815, OX958_30410.
  L-Phenylalanine <=> 2-Phenylacetamide. L-Phenylalanine + Oxygen <=> 2-Phenylacetamide + CO2 (R00698, EC 1.11.1.21). Catalysed by catalase-peroxidase: katG (OX958_15420).
  3-(4-Hydroxyphenyl)pyruvate <=> (S)-4-Hydroxymandelate. 3-(4-Hydroxyphenyl)pyruvate + Oxygen <=> (S)-4-Hydroxymandelate + CO2 (R06632, EC 1.13.11.46). Catalysed by 4-hydroxymandelate synthase: hppD (OX958_06450).
  4-Hydroxyphenylglyoxylate <=> L-4-Hydroxyphenylglycine. 4-Hydroxyphenylglyoxylate + L-Tyrosine <=> L-4-Hydroxyphenylglycine + 3-(4-Hydroxyphenyl)pyruvate (R06626, EC 2.6.1.103). Catalysed by (S)-3,5-dihydroxyphenylglycine transaminase: OX958_06530.
  Mandelonitrile <=> Prunasin. Prunasin + H2O <=> Mandelonitrile + D-Glucose (R02558, EC 3.2.1.21). Catalysed by beta-glucosidase: OX958_05205, OX958_27260.
  Prunasin <=> Amygdalin. Prunasin + D-Glucose <=> Amygdalin + H2O (R02985, EC 3.2.1.21). Catalysed by beta-glucosidase: OX958_05205, OX958_27260.
  Quercetin <=> Isoquercitrin. Isoquercitrin + H2O <=> Quercetin + beta-D-Glucose (R13065, EC 3.2.1.21). Catalysed by beta-glucosidase: OX958_05205, OX958_27260.
  4-Coumaryl alcohol <=> p-Hydroxyphenyl lignin (R04007, EC 1.11.1.21). Catalysed by catalase-peroxidase: katG.
  Coniferyl alcohol <=> Guaiacyl lignin (R02596, EC 1.11.1.21). Catalysed by catalase-peroxidase: katG.
  Sinapyl alcohol <=> Syringyl lignin (R03919, EC 1.11.1.21). Catalysed by catalase-peroxidase: katG.
  Itaconate <=> Itaconyl-CoA. ATP + Itaconate + CoA <=> ADP + Orthophosphate + Itaconyl-CoA (R02404, EC 6.2.1.5). Catalysed by succinyl-CoA synthetase alpha subunit: sucD; succinyl-CoA synthetase beta subunit: sucC.
  2-Deoxy-5-keto-D-gluconic acid 6-phosphate <=> 2-Deoxy-5-keto-D-gluconic acid. 2-Deoxy-5-keto-D-gluconic acid + ATP <=> 2-Deoxy-5-keto-D-gluconic acid 6-phosphate + ADP (R05661, EC 2.7.1.92). Catalysed by 5-dehydro-2-deoxygluconokinase: iolC (OX958_28275).
  D-Ribulose 5-phosphate <=> D-Ribulose. ATP + D-Ribulose <=> ADP + D-Ribulose 5-phosphate (R01526, EC 2.7.1.16). Catalysed by L-ribulokinase: araB (OX958_16455).
  GDP <=> GTP. GTP + Pyruvate <=> GDP + Phosphoenolpyruvate (R00430, EC 2.7.1.40). Catalysed by pyruvate kinase: pyk.
  Guanine <=> GMP. GMP + Diphosphate <=> Guanine + 5-Phospho-alpha-D-ribose 1-diphosphate (R01229, EC 2.4.2.8). Catalysed by hypoxanthine phosphoribosyltransferase: hpt (OX958_04655).
  Xanthine <=> Xanthosine 5'-phosphate. Xanthosine 5'-phosphate + Diphosphate <=> Xanthine + 5-Phospho-alpha-D-ribose 1-diphosphate (R02142, EC 2.4.2.8). Catalysed by hypoxanthine phosphoribosyltransferase: hpt.
  Xanthosine 5'-phosphate <=> Xanthosine. Xanthosine 5'-phosphate + H2O <=> Xanthosine + Orthophosphate (R02719, EC 3.1.3.5). Catalysed by 5'/3'-nucleotidase: OX958_20425.
  Xanthosine <=> Xanthine. Xanthosine + Orthophosphate <=> Xanthine + alpha-D-Ribose 1-phosphate (R02297, EC 2.4.2.1). Catalysed by purine-nucleoside phosphorylase: deoD.
  dGTP <=> dGMP. dGTP + H2O <=> dGMP + Diphosphate (R01855, EC 3.6.1.-). Catalysed by XTP/dITP diphosphohydrolase: rdgB (OX958_27130).
  Deoxyguanosine <=> dGMP. dGMP + H2O <=> Deoxyguanosine + Orthophosphate (R01968, EC 3.1.3.5). Catalysed by 5'/3'-nucleotidase: OX958_20425.
  Deoxyguanosine <=> Guanine. Deoxyguanosine + Orthophosphate <=> Guanine + 2-Deoxy-D-ribose 1-phosphate (R01969, EC 2.4.2.1). Catalysed by purine-nucleoside phosphorylase: deoD.
  Tetrahydrofolate <=> 5,10-Methenyltetrahydrofolate. 5'-Phosphoribosylglycinamide + 5,10-Methenyltetrahydrofolate + H2O <=> 5'-Phosphoribosyl-N-formylglycinamide + Tetrahydrofolate (R04326, EC 2.1.2.2). Catalysed by phosphoribosylglycinamide formyltransferase 1: purN.
  Thiosulfate <=> Sulfite. Thiosulfate + Cyanide ion <=> Sulfite + Thiocyanate (R01931, EC 2.8.1.1). Catalysed by thiosulfate/3-mercaptopyruvate sulfurtransferase: OX958_18555, OX958_32055.
  AMP <=> Adenosine. ATP + Adenosine <=> ADP + AMP (R00185, EC 2.7.1.20). Catalysed by adenosine kinase: OX958_22715.
  Adenosine <=> Adenine. Adenosine + Orthophosphate <=> Adenine + alpha-D-Ribose 1-phosphate (R01561, EC 2.4.2.1). Catalysed by purine-nucleoside phosphorylase: deoD; purine-nucleoside/S-methyl-5'-thioadenosine phosphorylase / adenosine deaminase: pgeF.
  AMP <=> Adenine. AMP + Diphosphate <=> Adenine + 5-Phospho-alpha-D-ribose 1-diphosphate (R00190, EC 2.4.2.7). Catalysed by adenine phosphoribosyltransferase: OX958_14660.
  dATP <=> dADP. dATP + Pyruvate <=> dADP + Phosphoenolpyruvate (R01138, EC 2.7.1.40). Catalysed by pyruvate kinase: pyk.
  dAMP <=> Deoxyadenosine. dAMP + H2O <=> Deoxyadenosine + Orthophosphate (R02088, EC 3.1.3.5). Catalysed by 5'/3'-nucleotidase: OX958_20425.
  Deoxyadenosine <=> Adenine. Deoxyadenosine + Orthophosphate <=> Adenine + 2-Deoxy-D-ribose 1-phosphate (R02557, EC 2.4.2.1). Catalysed by purine-nucleoside phosphorylase: deoD.
  Methanesulfonic acid <=> Sulfite. Methanesulfonic acid + Reduced FMN + Oxygen <=> FMN + Sulfite + H2O + Formaldehyde (R10206, EC 1.14.14.34, 1.14.14.5). Catalysed by FMN reductase: OX958_35095.
  L-Methionine <=> Methanethiol. L-Methionine + H2O <=> Methanethiol + Ammonia + 2-Oxobutanoate (R00654, EC 4.4.1.11). Catalysed by methionine-gamma-lyase: OX958_02315.
  Cob(I)yrinate a,c diamide <=> Adenosyl cobyrinate a,c diamide. Cob(I)yrinate a,c diamide + ATP <=> Adenosyl cobyrinate a,c diamide + Triphosphate (R05220, EC 2.5.1.17). Catalysed by cob(I)alamin adenosyltransferase: cobO.
  1-(5'-Phosphoribosyl)-5-amino-4-imidazolecarboxamide <=> 5-Amino-4-imidazolecarboxyamide. 1-(5'-Phosphoribosyl)-5-amino-4-imidazolecarboxamide + Diphosphate <=> 5-Amino-4-imidazolecarboxyamide + 5-Phospho-alpha-D-ribose 1-diphosphate (R04378, EC 2.4.2.7). Catalysed by adenine phosphoribosyltransferase: OX958_14660.
  Hypoxanthine <=> Deoxyinosine. Deoxyinosine + Orthophosphate <=> Hypoxanthine + 2-Deoxy-D-ribose 1-phosphate (R02748, EC 2.4.2.1). Catalysed by purine-nucleoside phosphorylase: deoD.
  IMP <=> Hypoxanthine. IMP + Diphosphate <=> Hypoxanthine + 5-Phospho-alpha-D-ribose 1-diphosphate (R01132, EC 2.4.2.8). Catalysed by hypoxanthine phosphoribosyltransferase: hpt.
  IMP <=> GMP. IMP + Ammonia + NADP+ <=> GMP + NADPH + H+ (R01134, EC 1.7.1.7). Catalysed by GMP reductase: OX958_24905.
  (S)-2-Methylbutanoyl-CoA <=> [Dihydrolipoyllysine-residue (2-methylpropanoyl)transferase] S-(2-methylbutanoyl)dihydrolipoyllysine. (S)-2-Methylbutanoyl-CoA + Enzyme N6-(dihydrolipoyl)lysine <=> CoA + [Dihydrolipoyllysine-residue (2-methylpropanoyl)transferase] S-(2-methylbutanoyl)dihydrolipoyllysine (R03174, EC 2.3.1.168). Catalysed by 2-oxoisovalerate dehydrogenase E2 component (dihydrolipoyl transacylase): OX958_04125.
  alpha-D-Glucose <=> D-Fructose (R00878, EC 5.3.1.5). Catalysed by xylose isomerase: xylA (OX958_15185).
  alpha-D-Glucose <=> beta-D-Glucose (R01602, EC 5.1.3.3). Catalysed by aldose 1-epimerase: OX958_10890.
  beta-D-Glucose <=> beta-D-Glucose 6-phosphate. ATP + beta-D-Glucose <=> ADP + beta-D-Glucose 6-phosphate (R01600, EC 2.7.1.2). Catalysed by glucokinase: OX958_22025.
  CMP <=> Cytidine. CMP + H2O <=> Cytidine + Orthophosphate (R00511, EC 3.1.3.5). Catalysed by 5'/3'-nucleotidase: OX958_20425.
  CMP <=> Cytidine. ATP + Cytidine <=> ADP + CMP (R00513, EC 2.7.1.48). Catalysed by uridine kinase: OX958_29730.
  CMP <=> Cytidine. UTP + Cytidine <=> UDP + CMP (R00516). Catalysed by uridine kinase: OX958_29730.
  CMP <=> Cytidine. GTP + Cytidine <=> GDP + CMP (R00517, EC 2.7.1.48). Catalysed by uridine kinase: OX958_29730.
  CMP <=> Cytidine. dATP + Cytidine <=> dADP + CMP (R01548). Catalysed by uridine kinase: OX958_29730.
  CMP <=> Cytidine. dGTP + Cytidine <=> dGDP + CMP (R02091). Catalysed by uridine kinase: OX958_29730.
  CMP <=> Cytidine. dCTP + Cytidine <=> dCDP + CMP (R02371). Catalysed by uridine kinase: OX958_29730.
  CMP <=> Cytidine. dUTP + Cytidine <=> dUDP + CMP (R02372). Catalysed by uridine kinase: OX958_29730.
  CDP <=> CMP. ATP + CMP <=> ADP + CDP (R00512, EC 2.7.4.25). Catalysed by CMP/dCMP kinase: cmk (OX958_17350).
  dCTP <=> dUTP. dCTP + H2O <=> dUTP + Ammonia (R02325, EC 3.5.4.13). Catalysed by dCTP deaminase: dcd (OX958_02980).
  dUDP <=> dUMP. ATP + dUMP <=> ADP + dUDP (R02098, EC 2.7.4.9). Catalysed by dTMP kinase: tmk.
  L-Lysine <=> (3S)-3,6-Diaminohexanoate (R00461, EC 5.4.3.2). Catalysed by lysine 2,3-aminomutase: OX958_19100.
  Chitobiose <=> N-Acetyl-D-glucosamine. Chitobiose + H2O <=> 2 N-Acetyl-D-glucosamine (R00022, EC 3.2.1.52). Catalysed by hexosaminidase: OX958_04895, OX958_15870.
  Uroporphyrinogen I <=> Coproporphyrinogen I. Uroporphyrinogen I <=> Coproporphyrinogen I + 4 CO2 (R04972, EC 4.1.1.37). Catalysed by uroporphyrinogen decarboxylase: hemE.
  Hydroxyproline <=> L-1-Pyrroline-3-hydroxy-5-carboxylate. Hydroxyproline + NAD+ <=> L-1-Pyrroline-3-hydroxy-5-carboxylate + NADH + H+ (R03291, EC 1.5.1.2). Catalysed by pyrroline-5-carboxylate reductase: proC.
  Hydroxyproline <=> L-1-Pyrroline-3-hydroxy-5-carboxylate. Hydroxyproline + NADP+ <=> L-1-Pyrroline-3-hydroxy-5-carboxylate + NADPH + H+ (R03293, EC 1.5.1.2). Catalysed by pyrroline-5-carboxylate reductase: proC.
  alpha-D-Ribose 1-phosphate <=> D-Ribose 5-phosphate (R01057, EC 5.4.2.2). Catalysed by phosphoglucomutase: pgm.
  UMP <=> Uridine. UMP + H2O <=> Uridine + Orthophosphate (R00963, EC 3.1.3.5). Catalysed by 5'/3'-nucleotidase: OX958_20425.
  UMP <=> Uracil. UMP + Diphosphate <=> Uracil + 5-Phospho-alpha-D-ribose 1-diphosphate (R00966, EC 2.4.2.9). Catalysed by uracil phosphoribosyltransferase: upp (OX958_34865); pyrimidine operon attenuation protein / uracil phosphoribosyltransferase: pyrR (OX958_14910).
  UMP <=> Uridine. UTP + Uridine <=> UDP + UMP (R00967). Catalysed by uridine kinase: OX958_29730.
  UMP <=> Uridine. GTP + Uridine <=> GDP + UMP (R00968, EC 2.7.1.48). Catalysed by uridine kinase: OX958_29730.
  UMP <=> Uridine. ITP + Uridine <=> IDP + UMP (R00970). Catalysed by uridine kinase: OX958_29730.
  UMP <=> Uridine. dGTP + Uridine <=> dGDP + UMP (R01880). Catalysed by uridine kinase: OX958_29730.
  UMP <=> Uridine. dTTP + Uridine <=> dTDP + UMP (R02097). Catalysed by uridine kinase: OX958_29730.
  UMP <=> Uridine. dCTP + Uridine <=> dCDP + UMP (R02327). Catalysed by uridine kinase: OX958_29730.
  UMP <=> Uridine. dUTP + Uridine <=> dUDP + UMP (R02332). Catalysed by uridine kinase: OX958_29730.
  Thiamin diphosphate <=> Thiamin monophosphate. Thiamin diphosphate + H2O <=> Thiamin monophosphate + Orthophosphate (R00615, EC 3.6.1.-). Catalysed by ribosome biogenesis GTPase / thiamine phosphate phosphatase: rsgA.
